One subsystem of AGORA 1.03 Lactobacillus sakei subsp. sakei 23K, a genome-scale metabolic model of Lactobacillus sakei subsp. sakei 23K: 11 reactions and 14 genes.

1. adenylsuccinate lyase, EC 4.3.2.2
   N6-(1,2-Dicarboxyethyl)-AMP <-> AMP + Fumarate  (cytosol)
   Genes: 314315.21.peg.1528 or 314315.21.peg.637

2. adenylosuccinate lyase, EC 4.3.2.2
   (S)-2-[5-Amino-1-(5-phospho-D-ribosyl)imidazole-4-carboxamido]succinate <-> 5-Amino-1-(5-Phospho-D-ribosyl)imidazole-4-carboxamide + Fumarate  (cytosol)
   Genes: 314315.21.peg.1528 or 314315.21.peg.637

3. Phosphoribosylaminoimidazolecarboxamide Formyltransferase, EC 2.1.2.3
   10-Formyltetrahydrofolate + 5-Amino-1-(5-Phospho-D-ribosyl)imidazole-4-carboxamide <-> 5-Formamido-1-(5-phospho-D-ribosyl)imidazole-4-carboxamide + 5,6,7,8-Tetrahydrofolate  (cytosol)
   Genes: 314315.21.peg.645

4. IMP Cyclohydrolase, EC 2.1.2.3, 3.5.4.10
   Water + IMP <-> 5-Formamido-1-(5-phospho-D-ribosyl)imidazole-4-carboxamide  (cytosol)
   Genes: 314315.21.peg.645

5. Glutamine Phosphoribosyldiphosphate Amidotransferase, EC 2.4.2.14
   L-glutamine + Water + 5-Phospho-alpha-D-ribose 1-diphosphate -> L-glutamate(1-) + Diphosphate + 5-Phospho-beta-D-ribosylamine  (cytosol)
   Genes: 314315.21.peg.642

6. phosphoribosylglycinamide synthetase
   ATP + Glycine + 5-Phospho-beta-D-ribosylamine -> ADP + N1-(5-Phospho-D-ribosyl)glycinamide + proton + hydrogenphosphate  (cytosol)
   Genes: 314315.21.peg.646

7. phosphoribosylglycinamide formyltransferase, irreversible
   10-Formyltetrahydrofolate + N1-(5-Phospho-D-ribosyl)glycinamide -> N2-Formyl-N1-(5-phospho-D-ribosyl)glycinamide + proton + 5,6,7,8-Tetrahydrofolate  (cytosol)
   Genes: 314315.21.peg.644

8. Phosphoribosylformylglycinamidine Synthase, EC 6.3.5.3
   ATP + N2-Formyl-N1-(5-phospho-D-ribosyl)glycinamide + L-glutamine + Water -> ADP + 2-(Formamido)-N1-(5-phospho-D-ribosyl)acetamidine + L-glutamate(1-) + proton + hydrogenphosphate  (cytosol)
   Genes: (314315.21.peg.639 and 314315.21.peg.640) or 314315.21.peg.641

9. phosphoribosylaminoimidazole synthase, EC 6.3.3.1
   ATP + 2-(Formamido)-N1-(5-phospho-D-ribosyl)acetamidine -> ADP + 5-amino-1-(5-phospho-D-ribosyl)imidazole + 2 proton + hydrogenphosphate  (cytosol)
   Genes: 314315.21.peg.643

10. Phosphoribosylaminoimidazole carboxylase
   5-amino-1-(5-phospho-D-ribosyl)imidazole + ATP + Bicarbonate -> 5-amino-1-(5-phospho-D-ribosyl)imidazole-4-carboxylate + ADP + proton + hydrogenphosphate  (cytosol)
   Genes: (314315.21.peg.1529 or 314315.21.peg.636) and 314315.21.peg.635

11. phosphoribosylaminoimidazolesuccinocarboxamide synthase, EC 6.3.2.6
   5-amino-1-(5-phospho-D-ribosyl)imidazole-4-carboxylate + L-aspartate(1-) + ATP -> (S)-2-[5-Amino-1-(5-phospho-D-ribosyl)imidazole-4-carboxamido]succinate + ADP + proton + hydrogenphosphate  (cytosol)
   Genes: 314315.21.peg.638

Genes: 314315.21.peg.1528, 314315.21.peg.637, 314315.21.peg.645, 314315.21.peg.1529, 314315.21.peg.636, 314315.21.peg.635, 314315.21.peg.644, 314315.21.peg.642, 314315.21.peg.646, 314315.21.peg.643, 314315.21.peg.638, 314315.21.peg.639, 314315.21.peg.640, 314315.21.peg.641

Subsystem: Purine synthesis